A KEGG organism pathway
Organism: Yersinia enterocolitica subsp. enterocolitica 8081 (serotype 0:8) (Prokaryotes > Bacteria > Enterobacteria > Yersinia)
Genes are placed on KEGG's reference pathway by orthology. The organism may not use every step.

Genes:
- secY (YE3903): preprotein translocase SecY subunit [K03076]
- secE (YE0279): preprotein translocase SecE subunit [K03073]
- secG (YE0431): protein-export membrane protein [K03075]
- secD (YE3164): protein-export membrane protein SecD [K03072]
- secF (YE3163): protein-export membrane protein SecF [K03074]
- YE3165: putative membrane protein [K03210]
- yidC (YE4177): probable membrane protein [K03217]
- secA (YE0681): preprotein translocase SecA [K03070; EC 7.4.2.8]
- secB (YE0080): protein-export protein [K03071]
- YE0680: putative exported protein [K13301]
- ffh (YE0842): signal recognition particle protein [K03106; EC 3.6.5.4]
- ffs (misc_RNA.29): Signal recognition particle (SRP) RNA (RF00169) as predicted by Rfam, score 92.61, positions 1 to 100 [K01983]
- ftsY (YE0225): cell division protein [K03110]
- arsA2 (YE3473): arsenical pump-driving ATPase [K01551; EC 7.3.2.7, 7.3.-.-]
- tatA (YE0259): Sec-independent protein translocase protein TatA [K03116]
- tatB (YE0260): Sec-independent protein translocase protein TatB [K03117]
- tatC (YE0261): Sec-independent protein translocase protein TatC [K03118]
- tatE (YE3009): sec-independent protein translocase protein [K03425]
- lepB (YE1016): signal peptidase I [K03100; EC 3.4.21.89]
- lspA (YE0617): lipoprotein signal peptidase [K03101; EC 3.4.23.36]

Name of this pathway: Protein export - Yersinia enterocolitica subsp. enterocolitica 8081 (serotype 0:8)
KEGG pathway yen03060
Class: Genetic Information Processing > Folding, sorting and degradation

The protein export is the active transport of proteins from the cytoplasm to the exterior of the cell, or to the periplasmic compartment in Gram-negative bacteria. The sec dependent pathway is the general protein export system that transports newly synthesized proteins into or across the cell membrane. The translocation channel is formed from a conserved trimeric membrane protein complex, called the Sec61/SecY complex. The twin-arginine translocation (Tat) pathway is another protein transport system that transports folded proteins in bacteria, archaea, and chloroplasts. Many Tat systems comprise three functionally different membrane proteins, TatA, TatB, and TatC, but TatA and TatE seem to have overlapping functions, with TatA having by far the more important role.
